One subsystem of MegaModel for ASV06060;seqs=263;samples=10 from 1 members (ModelSEED/MicrobiomeNotebooks), a genome-scale metabolic model of an organism or community that the file does not name: 12 reactions and 9 genes.
The model file names no subsystems; reactions are grouped by the subsystem or pathway that their identifiers have in BiGG, VMH, KEGG or MetaCyc, so a group may be only a fragment of its pathway.

- 7,8-dihydroneopterin 3-triphosphate(4-) + 3 H2O -> Dihydroneopterin + 2 H+ + 3 phosphate in the cytosol. alkaline phosphatase (Dihydroneopterin) (EC 3.1.3.1), encoded by BN1242_RS07585.
- meso-2,6-Diaminoheptanedioate + H2O + NADP+ <-> L-2-Amino-6-oxopimelate + H+ + NADPH + Ammonium in the cytosol. Meso-diaminopimelate D-dehydrogenase (EC 1.4.1.16), encoded by BN1242_RS06730.
- 7,8-Dihydrofolate + NADP+ <-> Folate + NADPH in the cytosol. dihydrofolate reductase (EC 1.5.1.3), encoded by BN1242_RS12390.
- ATP + L-glutamate + 5,6,7,8-Tetrahydrofolate -> Tetrahydrofolyl-[Glu](2) + ADP + H+ + phosphate in the cytosol. TetrahydrofolateL-glutamate gamma-ligase (ADP-forming) (EC 6.3.2.17), encoded by BN1242_RS10395 and BN1242_RS10395.
- 5-formyltetrahydrofolate(2-) + ATP -> 5,10-Methenyltetrahydrofolate + ADP + phosphate in the cytosol. 5-Formethyltetrahydrofolate Cyclo-Ligase (EC 6.3.3.2), encoded by BN1242_RS11175.
- H2O + 5,10-Methenyltetrahydrofolate <-> 10-Formyltetrahydrofolate + H+ in the cytosol. Methenyltetrahydrofolate Cyclohydrolase (EC 3.5.4.9), encoded by BN1242_RS12345 or (BN1242_RS11440 and BN1242_RS11440).
- 10-Formyltetrahydrofolate + ATP + 4 L-glutamate -> 10-formyltetrahydrofolate-[Glu](5) + ADP + 3 H2O + H+ + phosphate in the cytosol. Folylpolyglutamate Synthetase (10Fthf) (EC 6.3.2.17), encoded by BN1242_RS10395 and BN1242_RS10395.
- 5,10-Methylenetetrahydrofolate + NADP+ <-> 5,10-Methenyltetrahydrofolate + NADPH in the cytosol. Methylenetetrahydrofolate Dehydrogenase (NADP) (EC 1.5.1.5), encoded by BN1242_RS11440 and BN1242_RS11440.
- ATP + Formate + 5,6,7,8-Tetrahydrofolate -> 10-Formyltetrahydrofolate + ADP + phosphate in the cytosol. Formate-Tetrahydrofolate Ligase (EC 6.3.2.17), encoded by BN1242_RS12345.
- 2-Amino-4-hydroxy-6-hydroxymethyl-7,8-dihydropteridine + ATP -> 2-Amino-4-hydroxy-6-hydroxymethyl-7,8-dihydropteridine diphosphate + AMP + H+ in the cytosol. 2-amino-4-hydroxy-6-hydroxymethyldihydropteridine diphosphokinase (EC 2.7.6.3), encoded by BN1242_RS01045.
- 2-Amino-4-hydroxy-6-hydroxymethyl-7,8-dihydropteridine diphosphate + 4-Aminobenzoate -> Dihydropteroate + Diphosphate in the cytosol. dihydropteroate synthase (EC 2.5.1.15), encoded by BN1242_RS01035.
- 5-Methyltetrahydrofolate + NADP+ <-> 2 H+ + 5,10-Methylenetetrahydrofolate + NADPH in the cytosol. methylenetetrahydrofolate reductase NADPH2 (EC 1.5.1.20), no gene assigned.

Genes: BN1242_RS07585, BN1242_RS06730, BN1242_RS12390, BN1242_RS01035, BN1242_RS10395, BN1242_RS11175, BN1242_RS12345, BN1242_RS01045, BN1242_RS11440

Subsystem: Folate Metabolism